SRR9206387.asm1 (Gibbons-Lab/2021_microbiome_course_data): Cell Envelope Biosynthesis
Organism: an organism or community that the file does not name
43 reactions and 33 genes.
The model file names no subsystems; reactions are grouped by the subsystem or pathway that their identifiers have in BiGG, VMH, KEGG or MetaCyc, so a group may be only a fragment of its pathway.

1. 3-hydroxyacyl-[acyl-carrier-protein] dehydratase (n-C8:0) (3HAD80), EC 2.3.1.-, 2.3.1.85, 2.3.1.86, 4.2.1.58, 4.2.1.59, 4.2.1.61
   (R)-3-Hydroxyoctanoyl-[acyl-carrier protein] => H2O + Trans-Oct-2-enoyl-[acyl-carrier protein]  (cytosol)
   Genes: k141_85_75

2. Enoyl-[acyl-carrier-protein] reductase (NADH) (n-C8:0) (EAR80x), EC 2.3.1.-
   H+ + NADH + Trans-Oct-2-enoyl-[acyl-carrier protein] => NAD+ + Octanoyl-ACP (n-C8:0ACP)  (cytosol)
   Genes: k141_67_108

3. Fatty-acyl-ACP hydrolase (FA80ACPHi), EC 3.1.2.21
   H2O + Octanoyl-ACP (n-C8:0ACP) => Acyl carrier protein + H+ + Octanoate (n-C8:0)  (cytosol)

4. Acyl-[acyl-carrier-protein] synthetase  (n-C14:1) (AACPS2), EC 6.2.1.20
   Acyl carrier protein + ATP + Tetradecenoate (n-C14:1) => AMP + Diphosphate + Cis-tetradec-7-enoyl-[acyl-carrier protein] (n-C14:1)  (cytosol)
   Genes: k141_57_111 or k141_58_87

5. Acyl-[acyl-carrier-protein] synthetase  (n-C16:1) (AACPS4)
   Acyl carrier protein + ATP + Hexadecenoate (n-C16:1) => AMP + Cis-hexadec-9-enoyl-[acyl-carrier protein] (n-C16:1) + Diphosphate  (cytosol)
   Genes: k141_57_111 or k141_58_87

6. Acyl-[acyl-carrier-protein] synthetase  (n-C12:0) (AACPS7), EC 6.2.1.
   Acyl carrier protein + ATP + Dodecanoate (n-C12:0) => AMP + Dodecanoyl-ACP (n-C12:0ACP) + Diphosphate  (cytosol)
   Genes: k141_57_111 or k141_58_87

7. Acyl-[acyl-carrier-protein] synthetase  (n-C8:0) (AACPS9), EC 6.2.1.
   Acyl carrier protein + ATP + Octanoate (n-C8:0) => AMP + Octanoyl-ACP (n-C8:0ACP) + Diphosphate  (cytosol)
   Genes: k141_57_111 or k141_58_87

8. D-alanine-D-alanine ligase (reversible) (ALAALAr), EC 6.3.2.4
   2 D-Alanine + ATP <=> ADP + D-Alanyl-D-alanine + H+ + Phosphate  (cytosol)
   Genes: k141_80_290

9. UDP-N-acetylmuramoyl-L-alanyl-D-glutamyl-meso-2,6-diaminopimeloyl-D-alanyl-D-alanine synthetase (UGMDDS), EC 6.3.2.10
   D-Alanyl-D-alanine + ATP + UDP-N-acetylmuramoyl-L-alanyl-D-gamma-glutamyl-meso-2,6-diaminopimelate => ADP + H+ + Phosphate + UDP-N-acetylmuramoyl-L-alanyl-D-glutamyl-meso-2,6-diaminopimeloyl-D-alanyl-D-alanine  (cytosol)
   Genes: k141_58_295

10. Phospho-N-acetylmuramoyl-pentapeptide-transferase (meso-2,6-diaminopimelate) (PAPPT3), EC 2.7.8.13
   Undecaprenyl phosphate + UDP-N-acetylmuramoyl-L-alanyl-D-glutamyl-meso-2,6-diaminopimeloyl-D-alanyl-D-alanine => Undecaprenyl-diphospho-N-acetylmuramoyl-L-alanyl-D-glutamyl-meso-2,6-diaminopimeloyl-D-alanyl-D-alanine + UMP  (cytosol)
   Genes: k141_58_159

11. UDP-N-acetylglucosamine-N-acetylmuramyl-(pentapeptide)pyrophosphoryl-undecaprenol N-acetylglucosamine transferase (UAGPT3), EC 2.4.1.227
   UDP-N-acetyl-D-glucosamine + Undecaprenyl-diphospho-N-acetylmuramoyl-L-alanyl-D-glutamyl-meso-2,6-diaminopimeloyl-D-alanyl-D-alanine => H+ + Undecaprenyl-diphospho-N-acetylmuramoyl-(N-acetylglucosamine)-L-ala-D-glu-meso-2,6-diaminopimeloyl-D-ala-D-ala + UDP  (cytosol)
   Genes: k141_58_156

12. Fatty-acid-CoA ligase (decanoate transport via vectoral Co-A coupling) (FACOAL100t2pp)
   ATP [cytosol] + CoA [cytosol] + Decanoate (n-C10:0) [periplasm] + H+ [periplasm] => AMP [cytosol] + Decanoyl-CoA (n-C10:0CoA) [cytosol] + H+ [cytosol] + Diphosphate [cytosol]
   Genes: k141_31_15 or k141_37_60 or k141_57_111 or k141_78_45 or k141_80_264

13. Fatty-acid-CoA ligase (dodecanoate transport via vectoral Co-A coupling) (FACOAL120t2pp)
   ATP [cytosol] + CoA [cytosol] + Dodecanoate (n-C12:0) [periplasm] + H+ [periplasm] => AMP [cytosol] + Dodecanoyl-CoA (n-C12:0CoA) [cytosol] + H+ [cytosol] + Diphosphate [cytosol]
   Genes: k141_31_15 or k141_37_60 or k141_57_111 or k141_78_45 or k141_80_264

14. Fatty-acid-CoA thioesterase (dodecanoate) (FACOAE120), EC 3.1.2.2
   Dodecanoyl-CoA (n-C12:0CoA) + H2O => CoA + Dodecanoate (n-C12:0) + H+  (cytosol)

15. Fatty-acid-CoA ligase (tetradecanoate transport via vectoral Co-A coupling) (FACOAL140t2pp)
   ATP [cytosol] + CoA [cytosol] + H+ [periplasm] + Tetradecanoate (n-C14:0) [periplasm] => AMP [cytosol] + H+ [cytosol] + Diphosphate [cytosol] + Tetradecanoyl-CoA (n-C14:0CoA) [cytosol]
   Genes: k141_31_15 or k141_37_60 or k141_57_111 or k141_78_45 or k141_80_264

16. Fatty-acid-CoA ligase (tetradecenoate transport via vectoral Co-A coupling) (FACOAL141t2pp)
   ATP [cytosol] + CoA [cytosol] + H+ [periplasm] + Tetradecenoate (n-C14:1) [periplasm] => AMP [cytosol] + H+ [cytosol] + Diphosphate [cytosol] + Tetradecenoyl-CoA (n-C14:1CoA) [cytosol]
   Genes: k141_31_15 or k141_37_60 or k141_57_111 or k141_78_45 or k141_80_264

17. Fatty-acid-CoA thioesterase (tetradecenoate) (FACOAE141)
   H2O + Tetradecenoyl-CoA (n-C14:1CoA) => CoA + H+ + Tetradecenoate (n-C14:1)  (cytosol)

18. Fatty-acid-CoA ligase (hexadecanoate transport via vectoral Co-A coupling) (FACOAL160t2pp)
   ATP [cytosol] + CoA [cytosol] + H+ [periplasm] + Hexadecanoate (n-C16:0) [periplasm] => AMP [cytosol] + H+ [cytosol] + Palmitoyl-CoA (n-C16:0CoA) [cytosol] + Diphosphate [cytosol]
   Genes: k141_31_15 or k141_37_60 or k141_57_111 or k141_78_45 or k141_80_264

19. Fatty-acid-CoA thioesterase (hexadecanoate) (FACOAE160), EC 3.1.2.2, 3.1.2.22
   H2O + Palmitoyl-CoA (n-C16:0CoA) => CoA + H+ + Hexadecanoate (n-C16:0)  (cytosol)

20. Fatty-acid-CoA ligase (hexadecenoate transport via vectoral Co-A coupling) (FACOAL161t2pp)
   ATP [cytosol] + CoA [cytosol] + H+ [periplasm] + Hexadecenoate (n-C16:1) [periplasm] => AMP [cytosol] + H+ [cytosol] + Hexadecenoyl-CoA (n-C16:1CoA) [cytosol] + Diphosphate [cytosol]
   Genes: k141_31_15 or k141_37_60 or k141_57_111 or k141_78_45 or k141_80_264

21. Fatty-acid-CoA thioesterase (hexadecenoate) (FACOAE161)
   H2O + Hexadecenoyl-CoA (n-C16:1CoA) => CoA + H+ + Hexadecenoate (n-C16:1)  (cytosol)

22. Fatty-acid-CoA ligase (octadecanoate transport via vectoral Co-A coupling) (FACOAL180t2pp)
   ATP [cytosol] + CoA [cytosol] + H+ [periplasm] + Octadecanoate (n-C18:0) [periplasm] => AMP [cytosol] + H+ [cytosol] + Diphosphate [cytosol] + Stearoyl-CoA (n-C18:0CoA) [cytosol]
   Genes: k141_31_15 or k141_37_60 or k141_57_111 or k141_78_45 or k141_80_264

23. Fatty-acid-CoA thioesterase (octadecanoate) (FACOAE180), EC 3.1.2.2
   H2O + Stearoyl-CoA (n-C18:0CoA) => CoA + H+ + Octadecanoate (n-C18:0)  (cytosol)

24. Fatty-acid-CoA ligase (octadecenoate transport via vectoral Co-A coupling) (FACOAL181t2pp)
   ATP [cytosol] + CoA [cytosol] + H+ [periplasm] + Octadecenoate (n-C18:1) [periplasm] => AMP [cytosol] + H+ [cytosol] + Octadecenoyl-CoA (n-C18:1CoA) [cytosol] + Diphosphate [cytosol]
   Genes: k141_31_15 or k141_37_60 or k141_57_111 or k141_78_45 or k141_80_264

25. Fatty-acid-CoA thioesterase (octadecenoate) (FACOAE181)
   H2O + Octadecenoyl-CoA (n-C18:1CoA) => CoA + H+ + Octadecenoate (n-C18:1)  (cytosol)

26. Fatty-acid-CoA ligase (hexanoate transport via vectoral Co-A coupling) (FACOAL60t2pp)
   ATP [cytosol] + CoA [cytosol] + H+ [periplasm] + Hexanoate (n-C6:0) [periplasm] => AMP [cytosol] + H+ [cytosol] + Hexanoyl-CoA (n-C6:0CoA) [cytosol] + Diphosphate [cytosol]
   Genes: k141_31_15 or k141_37_60 or k141_57_111 or k141_78_45 or k141_80_264

27. Fatty-acid-CoA thioesterase (hexanoate) (FACOAE60)
   H2O + Hexanoyl-CoA (n-C6:0CoA) => CoA + H+ + Hexanoate (n-C6:0)  (cytosol)

28. Fatty-acid-CoA ligase (octanoate transport via vectoral Co-A coupling) (FACOAL80t2pp)
   ATP [cytosol] + CoA [cytosol] + H+ [periplasm] + Octanoate (n-C8:0) [periplasm] => AMP [cytosol] + H+ [cytosol] + Octanoyl-CoA (n-C8:0CoA) [cytosol] + Diphosphate [cytosol]
   Genes: k141_31_15 or k141_37_60 or k141_57_111 or k141_78_45 or k141_80_264

29. Glucosamine-1-phosphate N-acetyltransferase (G1PACT), EC 2.3.1.157, 2.3.1.4
   Acetyl-CoA + D-Glucosamine 1-phosphate => N-Acetyl-D-glucosamine 1-phosphate + CoA + H+  (cytosol)
   Genes: k141_36_14 or k141_48_182 or k141_67_68

30. UDP-N-acetylglucosamine diphosphorylase (UAGDP), EC 2.7.7.23
   N-Acetyl-D-glucosamine 1-phosphate + H+ + UTP => Diphosphate + UDP-N-acetyl-D-glucosamine  (cytosol)
   Genes: k141_36_14 or k141_48_182 or k141_67_68 or k141_80_24

31. UDP-N-acetylglucosamine 1-carboxyvinyltransferase (UAGCVT), EC 2.5.1.7
   Phosphoenolpyruvate + UDP-N-acetyl-D-glucosamine => Phosphate + UDP-N-acetyl-3-O-(1-carboxyvinyl)-D-glucosamine  (cytosol)
   Genes: k141_72_253

32. UDP-N-acetylenolpyruvoylglucosamine reductase (UAPGR), EC 1.3.1.98
   H+ + NADPH + UDP-N-acetyl-3-O-(1-carboxyvinyl)-D-glucosamine => NADP+ + UDP-N-acetylmuramate  (cytosol)
   Genes: k141_78_21

33. UDP-N-acetylmuramoyl-L-alanine synthetase (UAMAS), EC 6.3.2.8
   L-Alanine + ATP + UDP-N-acetylmuramate => ADP + H+ + Phosphate + UDP-N-acetylmuramoyl-L-alanine  (cytosol)
   Genes: k141_58_155 or k141_58_158

34. UDP-N-acetylmuramoyl-L-alanyl-D-glutamate synthetase (UAMAGS), EC 6.3.2.9
   ATP + D-Glutamate + UDP-N-acetylmuramoyl-L-alanine => ADP + H+ + Phosphate + UDP-N-acetylmuramoyl-L-alanyl-D-glutamate  (cytosol)
   Genes: k141_58_158

35. UDP-N-acetylmuramoyl-L-alanyl-D-glutamyl-meso-2,6-diaminopimelate synthetase (UAAGDS), EC 6.3.2.13
   Meso-2,6-Diaminoheptanedioate + ATP + UDP-N-acetylmuramoyl-L-alanyl-D-glutamate => ADP + H+ + Phosphate + UDP-N-acetylmuramoyl-L-alanyl-D-gamma-glutamyl-meso-2,6-diaminopimelate  (cytosol)
   Genes: k141_58_160

36. UTP-glucose-1-phosphate uridylyltransferase (irreversible) (GALUi), EC 2.7.7.64, 2.7.7.9
   D-Glucose 1-phosphate + H+ + UTP => Diphosphate + UDPglucose  (cytosol)
   Genes: k141_48_92 or k141_80_24

37. Glutamine-fructose-6-phosphate transaminase (GF6PTA), EC 2.6.1.16
   D-Fructose 6-phosphate + L-Glutamine => D-Glucosamine 6-phosphate + L-Glutamate  (cytosol)
   Genes: k141_48_150

38. Phosphoglucosamine mutase (PGAMT), EC 5.4.2.10
   D-Glucosamine 1-phosphate <=> D-Glucosamine 6-phosphate  (cytosol)
   Genes: k141_37_12 or k141_67_112

39. Glutamate racemase (GLUR), EC 5.1.1.3
   D-Glutamate <=> L-Glutamate  (cytosol)
   Genes: k141_80_279

40. Mannose-1-phosphate guanylyltransferase (GDP) (MAN1PT2), EC 2.7.7.22
   GDP + H+ + D-Mannose 1-phosphate => GDP-D-mannose + Phosphate  (cytosol)
   Genes: k141_36_17 or k141_46_155 or k141_78_82

41. Myo-inositol 1-phosphatase (MI1PP), EC 3.1.3.25
   H2O + 1D-myo-Inositol 1-phosphate => Myo-Inositol + Phosphate  (cytosol)
   Genes: k141_21_33 or k141_53_56

42. Undecaprenyl-diphosphatase (UDCPDP)
   H2O + Undecaprenyl diphosphate => H+ + Phosphate + Undecaprenyl phosphate  (cytosol)
   Genes: k141_27_23 or k141_66_80

43. Undecaprenyl-diphosphatase (periplasm) (UDCPDPex)
   H2O + Undecaprenyl diphosphate => H+ + Phosphate + Undecaprenyl phosphate  (extracellular space)
   Genes: k141_27_23

Genes: k141_85_75, k141_57_111, k141_58_87, k141_80_290, k141_67_108, k141_31_15, k141_37_60, k141_78_45, k141_80_264, k141_36_14, k141_48_182, k141_67_68, k141_48_92, k141_80_24, k141_48_150, k141_80_279, k141_36_17, k141_46_155, k141_78_82, k141_21_33, k141_53_56, k141_58_159, k141_37_12, k141_67_112, k141_58_160, k141_72_253, k141_58_156, k141_58_158, k141_58_155, k141_78_21, k141_27_23, k141_66_80, k141_58_295